workspaceFinalTests12thSep (franciscozorrilla/Chalmers-iGEM2018): Beta oxidation of phytanic acid (peroxisomal)
Organism: an organism or community that the file does not name
20 reactions and 20 genes.

reaction | equation | compartment | EC | gene rule | PMID
HMR_3480 | AMP + phytanoyl-CoA + PPi ⇌ ATP + CoA + phytanic acid | system | 6.2.1.24 | SLC27A2 | -
HMR_3484 | AKG + O2 + phytanoyl-CoA → 2-hydroxyphytanoyl-CoA + CO2 + succinate | system | 1.14.11.18 | PHYH | -
HMR_3486 | 2-hydroxyphytanoyl-CoA → 2(S)-pristanal + formyl-CoA | system | 4.1.-.- | HACL1 or KRTAP11-1 | -
HMR_3488 | 2(S)-pristanal + H2O + NAD+ → (2R,6S,10S)-pristanate + H+ + NADH | system | 1.14.11.18 | PHYH | -
HMR_3489 | (2R,6S,10S)-pristanate + ATP + CoA ⇌ (2S)-pristanoyl-CoA + AMP + PPi | system | 6.2.1.3 | ACSL4 or ACSBG1 or ACOT2 or ACSL3 or ACSBG2 or SLC27A2 or ACSL1 or ACSL6 or ACOT4 or ACSL5 | -
HMR_3491: Alpha-Methylacyl Coenzyme A Racemase | (2R)-pristanoyl-CoA ⇌ (2S)-pristanoyl-CoA | system | 5.1.99.4 | AMACR | -
HMR_3498 | (2S)-pristanoyl-CoA + O2 → H2O2 + trans-2,3-dehydropristanoyl-CoA | system | 1.3.3.6 | ACOX3 or ACOX1 | -
HMR_3501 | H2O + trans-2,3-dehydropristanoyl-CoA → 3-hydroxypristanoyl-CoA | system | 4.2.1.17 | EHHADH | -
HMR_3503 | 3-hydroxypristanoyl-CoA + NAD+ → 3-ketopristanoyl-CoA + H+ + NADH | system | 1.1.1.35, 1.1.1.211 | EHHADH or HSD17B4 | -
HMR_3505: 4, 8, 12-Trimethyltridecanoyl Coenzyme A:Propanoyl Coenzyme A C2-4, 8, 12-Trimethyltridecanoyltransferase | 3-ketopristanoyl-CoA + CoA → 4,8,12-trimethyltridecanoyl-CoA + propanoyl-CoA | system | 2.3.1.154 | ACAA1 or MYO5B | -
HMR_3506 | 4,8,12-trimethyltridecanoyl-CoA + O2 → (4R,8R,12R)-trimethyl-(2E)-tridecenoyl-CoA + H2O2 | system | 1.3.3.6 | ACOX3 or ACOX1 | -
HMR_3508 | (4R,8R,12R)-trimethyl-(2E)-tridecenoyl-CoA + H2O → 3(R)-hydroxy-(4R,8R,12R)-trimethyl-tridecanoyl-CoA | system | 4.2.1.17 | EHHADH | -
HMR_3509 | 3(R)-hydroxy-(4R,8R,12R)-trimethyl-tridecanoyl-CoA + NAD+ → 3-oxo-(4R,8R,12R)-trimethyl-tridecanoyl-CoA + H+ + NADH | system | 1.1.1.35, 1.1.1.211 | EHHADH or HSD17B4 | -
HMR_3510 | 3-oxo-(4R,8R,12R)-trimethyl-tridecanoyl-CoA + CoA → (2R,6R,10R)-trimethyl-hendecanoyl-CoA + acetyl-CoA | system | 2.3.1.16 | ACAA1 or MYO5B | -
HMR_3511 | (2R,6R,10R)-trimethyl-hendecanoyl-CoA → (2S,6R,10R)-trimethyl-hendecanoyl-CoA | system | 5.1.99.4 | AMACR | -
HMR_3512 | (2S,6R,10R)-trimethyl-hendecanoyl-CoA + O2 → (2S,6R,10R)-trimethyl-(2E)-hendecenoyl-CoA + H2O2 | system | 1.3.3.6 | ACOX3 or ACOX1 | -
HMR_3513 | (2S,6R,10R)-trimethyl-(2E)-hendecenoyl-CoA + H2O → 3(R)-hydroxy-(2S,6R,10)-trimethyl-hendecanoyl-CoA | system | 4.2.1.17 | EHHADH | -
HMR_3514 | 3(R)-hydroxy-(2S,6R,10)-trimethyl-hendecanoyl-CoA + NAD+ → 3-oxo-(2S,6R,10R)-trimethyl-hendecanoyl-CoA + H+ + NADH | system | 1.1.1.35, 1.1.1.211 | EHHADH or HSD17B4 | -
HMR_3515 | 3-oxo-(2S,6R,10R)-trimethyl-hendecanoyl-CoA + CoA → 4(R),8-dimethyl-nonanoyl-CoA + propanoyl-CoA | system | 2.3.1.154 | ACAA1 or MYO5B | -
HMR_3493 | (2R)-pristanoyl-CoA + AMP + PPi ⇌ ATP + CoA + pristanic acid | system | 6.2.1.- | SLC27A2 | -

Genes: SLC27A2, PHYH, HACL1, KRTAP11-1, ACSL4, ACSBG1, ACOT2, ACSL3, ACSBG2, ACSL1, ACSL6, ACOT4, ACSL5, AMACR, ACOX3, ACOX1, EHHADH, HSD17B4, ACAA1, MYO5B